Actinobacillus pleuropneumoniae L20 (Tharos-ux/miscoto_tp): Folate metabolism
Organism: Actinobacillus pleuropneumoniae serovar 5b str. L20
30 reactions and 22 genes.

1. 4-amino-4-deoxychorismate synthase, EC 2.6.1.85
   chorismate + L-glutamine -> L-glutamate(1-) + 4-amino-4-deoxychorismate  (cytosol)
   Genes: 416269.5.peg.1082 and 416269.5.peg.1084

2. 4-aminobenzoate synthase, EC 4.1.3.38
   4-amino-4-deoxychorismate -> proton + 4-Aminobenzoate + pyruvate  (cytosol)
   Genes: 416269.5.peg.1082 or 416269.5.peg.1084

3. dihydropteroate synthase, EC 2.5.1.15
   4-Aminobenzoate + 2-Amino-4-hydroxy-6-hydroxymethyl-7,8-dihydropteridine -> Water + Dihydropteroate  (cytosol)
   Genes: g.1403.peg.1238

4. dihydrofolate synthase, EC 6.3.2.12
   L-glutamate(1-) + ATP + Dihydropteroate -> proton + ADP + hydrogenphosphate + 7,8-Dihydrofolate  (cytosol)
   Genes: 416269.5.peg.605

5. dihydrofolate reductase, EC 1.5.1.3
   Nicotinamide adenine dinucleotide phosphate + 7,8-Dihydrofolate <-> Nicotinamide adenine dinucleotide phosphate - reduced + Folate  (cytosol)
   Genes: g.1403.peg.2082

6. dihydrofolate reductase, EC 1.5.1.3
   proton + Nicotinamide adenine dinucleotide phosphate - reduced + 7,8-Dihydrofolate <-> Nicotinamide adenine dinucleotide phosphate + 5,6,7,8-Tetrahydrofolate  (cytosol)
   Genes: 416269.5.peg.848

7. folylpolyglutamate synthetase, EC 6.3.2.17
   4 L-glutamate(1-) + ATP + 5,6,7,8-Tetrahydrofolate -> 3 Water + proton + ADP + hydrogenphosphate + pentaglutamyl folate (THF)  (cytosol)
   Genes: 416269.5.peg.605

8. TetrahydrofolateL-glutamate gamma-ligase (ADP-forming), EC 6.3.2.17
   L-glutamate(1-) + ATP + 5,6,7,8-Tetrahydrofolate -> proton + ADP + hydrogenphosphate + Tetrahydrofolyl-[Glu](2)  (cytosol)
   Genes: g.1403.peg.1323 and g.1403.peg.1323

9. Formate-tetrahydrofolate ligase, EC 6.3.2.17
   ATP + 5,6,7,8-Tetrahydrofolate + Formate -> ADP + hydrogenphosphate + 10-Formyltetrahydrofolate  (cytosol)
   Genes: g.1403.peg.1799

10. folylpolyglutamate synthetase (10fthf), EC 6.3.2.17
   4 L-glutamate(1-) + ATP + 10-Formyltetrahydrofolate -> 3 Water + proton + ADP + hydrogenphosphate + 10-formyltetrahydrofolate-[Glu](5)  (cytosol)
   Genes: g.1403.peg.1323 and g.1403.peg.1323

11. methenyltetrahydrofolate cyclohydrolase, EC 3.5.4.9
   Water + 5,10-Methenyltetrahydrofolate <-> proton + 10-Formyltetrahydrofolate  (cytosol)
   Genes: g.1403.peg.1799 or (g.1403.peg.2003 and g.1403.peg.2003)

12. Glutamate formiminotransferase (EC 2.1.2.5) @ Glutamate formyltransferase
   L-glutamate(1-) + 5-Formiminotetrahydrofolate <-> proton + 5,6,7,8-Tetrahydrofolate + N-Formimidoyl-L-glutamate  (cytosol)
   Genes: g.1403.peg.193

13. dihydropteroate synthase, EC 2.5.1.15
   4-Aminobenzoate + 6-hydroxymethyl-dihydropterin pyrophosphate -> Diphosphate + Dihydropteroate  (cytosol)
   Genes: 416269.5.peg.1784

14. dihydropteroate synthase, EC 2.5.1.15
   4-Aminobenzoate + 2-Amino-4-hydroxy-6-hydroxymethyl-7,8-dihydropteridine diphosphate -> Diphosphate + Dihydropteroate  (cytosol)
   Genes: g.1403.peg.1238

15. alkaline phosphatase (Dihydroneopterin), EC 3.1.3.1
   3 Water + 7,8-dihydroneopterin 3'-triphosphate(4-) -> 2 proton + 3 hydrogenphosphate + Dihydroneopterin  (cytosol)
   Genes: g.1403.peg.1211 or g.1403.peg.1628

16. dihydroneopterin aldolase, EC 4.1.2.25
   Dihydroneopterin -> 2-Amino-4-hydroxy-6-hydroxymethyl-7,8-dihydropteridine + glycolaldehyde  (cytosol)
   Genes: g.1403.peg.948

17. 2-amino-4-hydroxy-6-hydroxymethyldihydropteridine diphosphokinase, EC 2.7.6.3
   ATP + 2-Amino-4-hydroxy-6-hydroxymethyl-7,8-dihydropteridine -> proton + AMP + 2-Amino-4-hydroxy-6-hydroxymethyl-7,8-dihydropteridine diphosphate  (cytosol)
   Genes: g.1403.peg.342

18. dihydroneopterin aldolase, EC 4.1.2.25
   Dihydroneopterin -> glycolaldehyde + 6-hydroxymethyl dihydropterin  (cytosol)
   Genes: 416269.5.peg.1274

19. 6-hydroxymethyl-dihydropterin pyrophosphokinase, EC 2.7.6.3
   ATP + 6-hydroxymethyl dihydropterin -> proton + AMP + 6-hydroxymethyl-dihydropterin pyrophosphate  (cytosol)
   Genes: 416269.5.peg.175

20. Meso-diaminopimelate D-dehydrogenase, EC 1.4.1.16
   Water + Nicotinamide adenine dinucleotide phosphate + meso-2,6-Diaminoheptanedioate <-> proton + Ammonium + Nicotinamide adenine dinucleotide phosphate - reduced + L-2-Amino-6-oxopimelate  (cytosol)
   Genes: nutrRequData

21. Dihydroneopterin triphosphate pyrophosphatase, EC 3.6.1.-
   Water + 7,8-dihydroneopterin 3'-triphosphate(4-) -> proton + Diphosphate + Dihydroneopterin monophosphate  (cytosol)
   Genes: g.1403.peg.696

22. 5-formethyltetrahydrofolate cyclo-ligase, EC 6.3.3.2
   ATP + 5-formyltetrahydrofolate(2-) -> ADP + hydrogenphosphate + 5,10-Methenyltetrahydrofolate  (cytosol)
   Genes: g.1403.peg.624

23. methylenetetrahydrofolate dehydrogenase (NADP), EC 1.5.1.5
   Nicotinamide adenine dinucleotide phosphate + 5,10-Methylenetetrahydrofolate <-> Nicotinamide adenine dinucleotide phosphate - reduced + 5,10-Methenyltetrahydrofolate  (cytosol)
   Genes: g.1403.peg.2003 and g.1403.peg.2003

24. methylenetetrahydrofolate dehydrogenase (NAD), EC 1.5.1.5
   Nicotinamide adenine dinucleotide + 5,10-Methylenetetrahydrofolate <-> Nicotinamide adenine dinucleotide - reduced + 5,10-Methenyltetrahydrofolate  (cytosol)

25. methylenetetrahydrofolate reductase NADPH2, EC 1.5.1.20
   Nicotinamide adenine dinucleotide phosphate + 5-Methyltetrahydrofolate <-> 2 proton + Nicotinamide adenine dinucleotide phosphate - reduced + 5,10-Methylenetetrahydrofolate  (cytosol)
   Genes: g.1403.peg.2033

26. 5-methyltetrahydrofolate:NAD+ oxidoreductase One carbon pool by folate / Methane metabolism EC:1.5.1.20
   Nicotinamide adenine dinucleotide + 5-Methyltetrahydrofolate <-> 2 proton + Nicotinamide adenine dinucleotide - reduced + 5,10-Methylenetetrahydrofolate  (cytosol)
   Genes: g.1403.peg.2033

27. GTP 7,8-8,9-dihydrolase Folate biosynthesis EC:3.5.4.16
   Water + GTP -> Formamidopyrimidine nucleoside triphosphate  (cytosol)
   Genes: g.1403.peg.2114

28. Formamidopyrimidine nucleoside triphosphate 7,8-8,9-dihydrolase Folate biosynthesis EC:3.5.4.16
   Water + Formamidopyrimidine nucleoside triphosphate -> proton + Formate + 2,5-Diaminopyrimidine nucleoside triphosphate  (cytosol)
   Genes: g.1403.peg.2114

29. GTP 7,8-8,9-dihydrolase Folate biosynthesis EC:3.5.4.16
   2,5-Diaminopyrimidine nucleoside triphosphate -> 2,5-Diamino-6-(5-triphosphoryl-3,4-trihydroxy-2-oxopentyl)- amino-4-oxopyrimidine  (cytosol)
   Genes: g.1403.peg.2114

30. 2-Amino-4-hydroxy-6-(erythro-1,2,3-trihydroxypropyl) dihydropteridine triphosphate 7,8-8,9-dihydrolase Folate biosynthesis EC:3.5.4.16
   Water + 7,8-dihydroneopterin 3'-triphosphate(4-) -> 2,5-Diamino-6-(5-triphosphoryl-3,4-trihydroxy-2-oxopentyl)- amino-4-oxopyrimidine  (cytosol)
   Genes: g.1403.peg.2114

Genes: 416269.5.peg.1082, 416269.5.peg.1084, g.1403.peg.1211, g.1403.peg.1628, nutrRequData, g.1403.peg.2082, 416269.5.peg.848, 416269.5.peg.605, g.1403.peg.948, 416269.5.peg.1274, g.1403.peg.1238, 416269.5.peg.1784, g.1403.peg.696, g.1403.peg.1323, g.1403.peg.624, g.1403.peg.1799, g.1403.peg.193, g.1403.peg.342, 416269.5.peg.175, g.1403.peg.2033, g.1403.peg.2003, g.1403.peg.2114